Cardiolipin Biosynthesis CL(22:5(7Z,10Z,13Z,16Z,19Z)/22:5(7Z,10Z,13Z,16Z,19Z)/22:6(4Z,7Z,10Z,13Z,16Z,19Z)/22:5(7Z,10Z,13Z,16Z,19Z)) (SMP0080340, PW081356)

Organism: Bos taurus
Category: Metabolic

Summary:
Cardiolipin (CL) is an important component of the inner mitochondrial membrane where it constitutes about 20% of the total lipid composition. It is essential for the optimal function of numerous enzymes that are involved in mitochondrial energy metabolism. (Wikipedia) Cardiolipin biosynthesis occurs mainly in the mitochondria, but there also exists an alternative synthesis route for CDP-diacylglycerol that takes place in the endoplasmic reticulum. This second route may supplement this pathway. All membrane-localized enzymes are coloured dark green in the image. First, dihydroxyacetone phosphate (or glycerone phosphate) from glycolysis is used by the cytosolic enzyme glycerol-3-phosphate dehydrogenase [NAD(+)] to synthesize sn-glycerol 3-phosphate. Second, the mitochondrial outer membrane enzyme glycerol-3-phosphate acyltransferase esterifies an acyl-group to the sn-1 position of sn-glycerol 3-phosphate to form 1-acyl-sn-glycerol 3-phosphate (lysophosphatidic acid or LPA). Third, the enzyme 1-acyl-sn-glycerol-3-phosphate acyltransferase converts LPA into phosphatidic acid (PA or 1,2-diacyl-sn-glycerol 3-phosphate) by esterifying an acyl-group to the sn-2 position of the glycerol backbone. PA is then transferred to the inner mitochondrial membrane to continue cardiolipin synthesis. Fourth, magnesium-dependent phosphatidate cytidylyltransferase catalyzes the conversion of PA into CDP-diacylglycerol. Fifth, CDP-diacylglycerol--glycerol-3-phosphate 3-phosphatidyltransferase synthesizes phosphatidylglycerophosphate (PGP). Sixth, phosphatidylglycerophosphatase and protein-tyrosine phosphatase dephosphorylates PGP to form phosphatidylglycerol (PG). Last, cardiolipin synthase catalyzes the synthesis of cardiolipin by transferring a phosphatidyl group from a second CDP-diacylglycerol to PG. It requires a divalent metal cation cofactor.

Proteins:
Glycerol-3-phosphate dehydrogenase [NAD(+)], cytoplasmic (GPD1, Q5EA88); Phosphatidate cytidylyltransferase 2 (CDS2, A0JNC1); Dihydroxyacetone phosphate acyltransferase (GNPAT, A4IF87); CDP-diacylglycerol--glycerol-3-phosphate 3-phosphatidyltransferase, mitochondrial (PGS1, Q2KJ28); CRLS1 protein (CRLS1, A5PJS7); Protein tyrosine phosphatase, mitochondrial 1 (PTPMT1, Q2NKZ7); 1-acyl-sn-glycerol-3-phosphate acyltransferase delta (AGPAT4, Q5E9R2)

Metabolites:
CDP-DG(22:5(7Z,10Z,13Z,16Z,19Z)/22:5(7Z,10Z,13Z,16Z,19Z)); CDP-DG(22:6(4Z,7Z,10Z,13Z,16Z,19Z)/22:5(7Z,10Z,13Z,16Z,19Z)); CL(22:5(7Z,10Z,13Z,16Z,19Z)/22:5(7Z,10Z,13Z,16Z,19Z)/22:6(4Z,7Z,10Z,13Z,16Z,19Z)/22:5(7Z,10Z,13Z,16Z,19Z)); Clupanodonoyl-CoA; Coenzyme A; Cytidine monophosphate; Cytidine triphosphate; Dihydroxyacetone phosphate; Glycerol 3-phosphate; Hydrogen Ion; LPA(22:5(7Z,10Z,13Z,16Z,19Z)/0:0); NAD; NADH; PA(22:5(7Z,10Z,13Z,16Z,19Z)/22:5(7Z,10Z,13Z,16Z,19Z)); PG(22:5(7Z,10Z,13Z,16Z,19Z)/22:5(7Z,10Z,13Z,16Z,19Z)); PGP(22:5(7Z,10Z,13Z,16Z,19Z)/22:5(7Z,10Z,13Z,16Z,19Z)); Phosphate; Pyrophosphate; Water

Reactions and transport:
1. NADH + Dihydroxyacetone phosphate + Hydrogen Ion => NAD + Glycerol 3-phosphate; enzyme: Glycerol-3-phosphate dehydrogenase [NAD(+)], cytoplasmic (GPD1)
2. Clupanodonoyl-CoA + Glycerol 3-phosphate => Coenzyme A + LPA(22:5(7Z,10Z,13Z,16Z,19Z)/0:0); enzyme: Dihydroxyacetone phosphate acyltransferase (GNPAT)
3. Clupanodonoyl-CoA + LPA(22:5(7Z,10Z,13Z,16Z,19Z)/0:0) => Coenzyme A + PA(22:5(7Z,10Z,13Z,16Z,19Z)/22:5(7Z,10Z,13Z,16Z,19Z)); enzyme: 1-acyl-sn-glycerol-3-phosphate acyltransferase delta (AGPAT4)
4. Transport: PA(22:5(7Z,10Z,13Z,16Z,19Z)/22:5(7Z,10Z,13Z,16Z,19Z)) [Mitochondrial Outer Membrane] => PA(22:5(7Z,10Z,13Z,16Z,19Z)/22:5(7Z,10Z,13Z,16Z,19Z)) [Mitochondrial Inner Membrane]
5. Cytidine triphosphate + PA(22:5(7Z,10Z,13Z,16Z,19Z)/22:5(7Z,10Z,13Z,16Z,19Z)) => CDP-DG(22:5(7Z,10Z,13Z,16Z,19Z)/22:5(7Z,10Z,13Z,16Z,19Z)) + Pyrophosphate; enzyme: Phosphatidate cytidylyltransferase 2 (CDS2); EC 2.7.7.41
6. CDP-DG(22:5(7Z,10Z,13Z,16Z,19Z)/22:5(7Z,10Z,13Z,16Z,19Z)) + Glycerol 3-phosphate => Cytidine monophosphate + PGP(22:5(7Z,10Z,13Z,16Z,19Z)/22:5(7Z,10Z,13Z,16Z,19Z)); enzyme: CDP-diacylglycerol--glycerol-3-phosphate 3-phosphatidyltransferase, mitochondrial (PGS1); EC 2.7.8.5
7. Water + PGP(22:5(7Z,10Z,13Z,16Z,19Z)/22:5(7Z,10Z,13Z,16Z,19Z)) => PG(22:5(7Z,10Z,13Z,16Z,19Z)/22:5(7Z,10Z,13Z,16Z,19Z)) + Phosphate; enzyme: Protein tyrosine phosphatase, mitochondrial 1 (PTPMT1)
8. PG(22:5(7Z,10Z,13Z,16Z,19Z)/22:5(7Z,10Z,13Z,16Z,19Z)) + CDP-DG(22:6(4Z,7Z,10Z,13Z,16Z,19Z)/22:5(7Z,10Z,13Z,16Z,19Z)) => Cytidine monophosphate + CL(22:5(7Z,10Z,13Z,16Z,19Z)/22:5(7Z,10Z,13Z,16Z,19Z)/22:6(4Z,7Z,10Z,13Z,16Z,19Z)/22:5(7Z,10Z,13Z,16Z,19Z)); enzyme: CRLS1 protein (CRLS1)

Linked pathways:
Glycolysis via Dihydroxyacetone phosphate